Arginine and proline metabolism in Gardnerella pickettii JCP8017A
Subsystem of 1261062.4 (emmamglass/Gardnerella_Pangenome), a genome-scale metabolic model of Gardnerella pickettii JCP8017A. It holds 13 reactions and 10 genes.
The model file names no subsystems; reactions are grouped by the subsystem or pathway that their identifiers have in BiGG, VMH, KEGG or MetaCyc, so a group may be only a fragment of its pathway.
The model names genes by KEGG entries, such as vei:Veis_0353. These are probably homologs, not this organism's own genes.

- 4-Guanidinobutanamide + H2O → 4-Guanidinobutanoate + NH3 in the cytosol. 4-Guanidinobutanamide amidohydrolase (EC 3.5.1.4), encoded by vei:Veis_0353 or lagg:B0E33_10030.
- (2S,4R)-2-amino-4-hydroxypentanedioate + 2-Oxoglutarate ⇌ (2R)-2-hydroxy-4-oxopentanedioate + L-Glutamate in the cytosol. L-erythro-4-Hydroxyglutamate:2-oxoglutarate aminotransferase (EC 2.6.1.1, 2.6.1.23), encoded by gvg:HMPREF0421_20325.
- ATP + L-Glutamate ⇌ L-Glutamyl 5-phosphate + ADP in the cytosol. ATP-L-glutamate 5-phosphotransferase (EC 2.7.2.11), encoded by gvg:HMPREF0421_20324.
- NADPH + H+ + L-Glutamyl 5-phosphate → L-Glutamate5-semialdehyde + NADP + Phosphate in the cytosol. Glutamate-5-Semialdehyde Dehydrogenase, Glyoxysome (EC 1.2.1.41), encoded by gvg:HMPREF0421_20864.
- gamma-L-Glutamylputrescine + H2O + O2 → gamma-glutamyl-gamma-butyraldehyde + H2O2 + NH3 in the cytosol. rxn05124 (EC 1.4.3.-, 1.4.3.M3), encoded by bac:BamMC406_5161.
- trans-4-Hydroxy-L-proline + NAD ⇌ 3-Hydroxy-L-1-pyrroline-5-carboxylate + NADH + 2 H+ in the cytosol. HPROa (EC 1.5.1.2), encoded by gvh:HMPREF9231_0861.
- NADP + trans-4-Hydroxy-L-proline ⇌ NADPH + 2 H+ + 3-Hydroxy-L-1-pyrroline-5-carboxylate in the cytosol. L-hydroxyproline dehydrogenase (NADP) (EC 1.5.1.2), encoded by gvh:HMPREF9231_0861.
- L-Arginine + H2O ⇌ Ornithine + Urea in the cytosol. L-Arginine amidinohydrolase (EC 3.5.3.1), no gene assigned.
- Ornithine → L-Proline + NH3 in the cytosol. L-Ornithine Ammonia-Lyase (Cyclizing; L-Proline-Forming) (EC 4.3.1.12), encoded by car:cauri_1343.
- L-Proline → D-Proline in the cytosol. Proline Racemase (EC 5.1.1.4), encoded by hdi:HDIA_0807.
- L-Proline → H2O in the cytosol. rxn05776 (EC 3.4.11.5), encoded by rsa:RSal33209_1811.
- NADP + L-Proline ⇌ 1-Pyrroline-5-carboxylate + NADPH + 2 H+ in the cytosol. 1-pyrroline-5-carboxylate reductase (EC 1.5.1.2), encoded by gvh:HMPREF9231_0861.
- NAD + L-Proline ⇌ NADH + 2 H+ + 1-Pyrroline-5-carboxylate in the cytosol. 1-pyrroline-5-carboxylate reductase (EC 1.5.1.2), encoded by gvh:HMPREF9231_0861.